Metabolic pathways - Sphingomonas donggukensis (part 2 of 6)
KEGG pathway sdon01100
Organism: Sphingomonas donggukensis (Prokaryotes > Bacteria > Alphaproteobacteria > Sphingomonas)
Genes are placed on KEGG's reference pathway by orthology. The organism may not use every step.

## Deoxyribonucleotide biosynthesis, ADP/GDP/CDP/UDP => dATP/dGTP/dCTP/dUTP (module M00053, complete in this genome)
1) ADP <=> dADP. dADP + Thioredoxin disulfide + H2O <=> Thioredoxin + ADP (R02017, EC 1.17.4.1). Catalysed by ribonucleoside-diphosphate reductase alpha chain: M9980_13320; ribonucleoside-diphosphate reductase beta chain: M9980_13295.
2) dADP <=> dATP. ATP + dADP <=> ADP + dATP (R01137, EC 2.7.4.6). Catalysed by nucleoside-diphosphate kinase: ndk (M9980_04570).
3) New starting compound: GDP <=> dGDP. dGDP + Thioredoxin disulfide + H2O <=> GDP + Thioredoxin (R02019, EC 1.17.4.1). Catalysed by ribonucleoside-diphosphate reductase alpha chain: M9980_13320; ribonucleoside-diphosphate reductase beta chain: M9980_13295.
4) dGDP <=> dGTP. ATP + dGDP <=> ADP + dGTP (R01857, EC 2.7.4.6). Catalysed by nucleoside-diphosphate kinase: ndk.
5) New starting compound: CDP <=> dCDP. dCDP + Thioredoxin disulfide + H2O <=> Thioredoxin + CDP (R02024, EC 1.17.4.1). Catalysed by ribonucleoside-diphosphate reductase alpha chain: M9980_13320; ribonucleoside-diphosphate reductase beta chain: M9980_13295.
6) dCDP <=> dCTP. ATP + dCDP <=> ADP + dCTP (R02326, EC 2.7.4.6). Catalysed by nucleoside-diphosphate kinase: ndk.
7) New starting compound: UDP <=> dUDP. dUDP + Thioredoxin disulfide + H2O <=> Thioredoxin + UDP (R02018, EC 1.17.4.1). Catalysed by ribonucleoside-diphosphate reductase alpha chain: M9980_13320; ribonucleoside-diphosphate reductase beta chain: M9980_13295.
8) dUDP <=> dUTP. ATP + dUDP <=> ADP + dUTP (R02331, EC 2.7.4.6). Catalysed by nucleoside-diphosphate kinase: ndk.

## Gluconeogenesis, oxaloacetate => fructose-6P (module M00003, complete in this genome)
1) Oxaloacetate <=> Phosphoenolpyruvate. ATP + Oxaloacetate <=> ADP + Phosphoenolpyruvate + CO2 (R00341, EC 4.1.1.49). Catalysed by phosphoenolpyruvate carboxykinase (ATP): M9980_04495.
2) Phosphoenolpyruvate <=> 2-Phospho-D-glycerate. 2-Phospho-D-glycerate <=> Phosphoenolpyruvate + H2O (R00658, EC 4.2.1.11). Catalysed by enolase 1/2/3: eno (M9980_06390).
3) 2-Phospho-D-glycerate <=> 3-Phospho-D-glycerate (R01518, EC 5.4.2.11). Catalysed by 2,3-bisphosphoglycerate-dependent phosphoglycerate mutase: gpmA (M9980_02060).
4) 3-Phospho-D-glycerate <=> 3-Phospho-D-glyceroyl phosphate. ATP + 3-Phospho-D-glycerate <=> ADP + 3-Phospho-D-glyceroyl phosphate (R01512, EC 2.7.2.3). Catalysed by phosphoglycerate kinase: M9980_04890.
5) 3-Phospho-D-glyceroyl phosphate <=> D-Glyceraldehyde 3-phosphate. D-Glyceraldehyde 3-phosphate + Orthophosphate + NAD+ <=> 3-Phospho-D-glyceroyl phosphate + NADH + H+ (R01061, EC 1.2.1.12). Catalysed by glyceraldehyde 3-phosphate dehydrogenase (phosphorylating): gap (M9980_04880).
6) D-Glyceraldehyde 3-phosphate <=> Glycerone phosphate (R01015, EC 5.3.1.1). Catalysed by triosephosphate isomerase (TIM): tpiA (M9980_03890).
7) Glycerone phosphate + D-Glyceraldehyde 3-phosphate <=> D-Fructose 1,6-bisphosphate. D-Fructose 1,6-bisphosphate <=> Glycerone phosphate + D-Glyceraldehyde 3-phosphate (R01068, EC 4.1.2.13). Catalysed by fructose-bisphosphate aldolase, class I: M9980_04895.
8) D-Fructose 1,6-bisphosphate <=> D-Fructose 6-phosphate. D-Fructose 1,6-bisphosphate + H2O <=> D-Fructose 6-phosphate + Orthophosphate (R00762, EC 3.1.3.11). Catalysed by fructose-1,6-bisphosphatase II / sedoheptulose-1,7-bisphosphatase: glpX (M9980_12705).

## Shikimate pathway, phosphoenolpyruvate + erythrose-4P => chorismate (module M00022, complete in this genome)
1) Phosphoenolpyruvate + D-Erythrose 4-phosphate <=> 2-Dehydro-3-deoxy-D-arabino-heptonate 7-phosphate. Phosphoenolpyruvate + D-Erythrose 4-phosphate + H2O <=> 2-Dehydro-3-deoxy-D-arabino-heptonate 7-phosphate + Orthophosphate (R01826, EC 2.5.1.54). Catalysed by 3-deoxy-7-phosphoheptulonate synthase: M9980_05615.
2) 2-Dehydro-3-deoxy-D-arabino-heptonate 7-phosphate <=> 3-Dehydroquinate. 2-Dehydro-3-deoxy-D-arabino-heptonate 7-phosphate <=> 3-Dehydroquinate + Orthophosphate (R03083, EC 4.2.3.4). Catalysed by 3-dehydroquinate synthase: aroB (M9980_03020).
3) 3-Dehydroquinate <=> 3-Dehydroshikimate. 3-Dehydroquinate <=> 3-Dehydroshikimate + H2O (R03084, EC 4.2.1.10). Catalysed by 3-dehydroquinate dehydratase II: aroQ (M9980_07380).
4) 3-Dehydroshikimate <=> Shikimate. Shikimate + NADP+ <=> 3-Dehydroshikimate + NADPH + H+ (R02413, EC 1.1.1.25). Catalysed by shikimate dehydrogenase: M9980_12085.
5) Shikimate <=> Shikimate 3-phosphate. ATP + Shikimate <=> ADP + Shikimate 3-phosphate (R02412, EC 2.7.1.71). Catalysed by shikimate kinase: M9980_03025.
6) Shikimate 3-phosphate <=> 5-O-(1-Carboxyvinyl)-3-phosphoshikimate. Phosphoenolpyruvate + Shikimate 3-phosphate <=> Orthophosphate + 5-O-(1-Carboxyvinyl)-3-phosphoshikimate (R03460, EC 2.5.1.19). Catalysed by 3-phosphoshikimate 1-carboxyvinyltransferase: aroA (M9980_07190).
7) 5-O-(1-Carboxyvinyl)-3-phosphoshikimate <=> Chorismate. 5-O-(1-Carboxyvinyl)-3-phosphoshikimate <=> Chorismate + Orthophosphate (R01714, EC 4.2.3.5). Catalysed by chorismate synthase: aroC (M9980_00875).

## UDP-MurNAc biosynthesis, Fru-6P => UDP-MurNAc (module M00995, complete in this genome)
1) D-Fructose 6-phosphate <=> D-Glucosamine 6-phosphate. L-Glutamine + D-Fructose 6-phosphate <=> L-Glutamate + D-Glucosamine 6-phosphate (R00768, EC 2.6.1.16). Catalysed by glutamine---fructose-6-phosphate transaminase (isomerizing): glmS (M9980_07020).
2) D-Glucosamine 6-phosphate <=> alpha-D-Glucosamine 1-phosphate. alpha-D-Glucosamine 1-phosphate <=> D-Glucosamine 6-phosphate (R02060, EC 5.4.2.10). Catalysed by phosphoglucosamine mutase: glmM (M9980_12870).
3) alpha-D-Glucosamine 1-phosphate <=> N-Acetyl-alpha-D-glucosamine 1-phosphate. Acetyl-CoA + alpha-D-Glucosamine 1-phosphate <=> CoA + N-Acetyl-alpha-D-glucosamine 1-phosphate (R05332, EC 2.3.1.157). Catalysed by bifunctional UDP-N-acetylglucosamine pyrophosphorylase / glucosamine-1-phosphate N-acetyltransferase: glmU (M9980_07030).
4) N-Acetyl-alpha-D-glucosamine 1-phosphate <=> UDP-N-acetyl-alpha-D-glucosamine. UTP + N-Acetyl-alpha-D-glucosamine 1-phosphate <=> Diphosphate + UDP-N-acetyl-alpha-D-glucosamine (R00416, EC 2.7.7.23). Catalysed by bifunctional UDP-N-acetylglucosamine pyrophosphorylase / glucosamine-1-phosphate N-acetyltransferase: glmU.
5) UDP-N-acetyl-alpha-D-glucosamine <=> UDP-N-acetyl-3-(1-carboxyvinyl)-D-glucosamine. Phosphoenolpyruvate + UDP-N-acetyl-alpha-D-glucosamine <=> UDP-N-acetyl-3-(1-carboxyvinyl)-D-glucosamine + Orthophosphate (R00660, EC 2.5.1.7). Catalysed by UDP-N-acetylglucosamine 1-carboxyvinyltransferase: murA (M9980_12440).
6) UDP-N-acetyl-3-(1-carboxyvinyl)-D-glucosamine <=> UDP-N-acetylmuramate. UDP-N-acetylmuramate + NAD+ <=> UDP-N-acetyl-3-(1-carboxyvinyl)-D-glucosamine + NADH + H+ (R03191, EC 1.3.1.98). Catalysed by UDP-N-acetylmuramate dehydrogenase: murB (M9980_06905). Alternatively: UDP-N-acetylmuramate + NADP+ <=> UDP-N-acetyl-3-(1-carboxyvinyl)-D-glucosamine + NADPH + H+ (R03192, EC 1.3.1.98). Catalysed by UDP-N-acetylmuramate dehydrogenase: murB.

## Tryptophan biosynthesis, chorismate => tryptophan (module M00023, complete in this genome)
1) Chorismate <=> Anthranilate. Chorismate + Ammonia <=> Anthranilate + Pyruvate + H2O (R00985, EC 4.1.3.27). Catalysed by anthranilate synthase component I: trpE (M9980_03880); anthranilate synthase component II: M9980_03870. Alternatively: Chorismate + L-Glutamine <=> Anthranilate + Pyruvate + L-Glutamate (R00986, EC 4.1.3.27). Catalysed by anthranilate synthase component I: trpE; anthranilate synthase component II: M9980_03870.
2) Anthranilate <=> N-(5-Phospho-D-ribosyl)anthranilate. N-(5-Phospho-D-ribosyl)anthranilate + Diphosphate <=> Anthranilate + 5-Phospho-alpha-D-ribose 1-diphosphate (R01073, EC 2.4.2.18). Catalysed by anthranilate phosphoribosyltransferase: trpD (M9980_03865).
3) N-(5-Phospho-D-ribosyl)anthranilate <=> 1-(2-Carboxyphenylamino)-1-deoxy-D-ribulose 5-phosphate (R03509, EC 5.3.1.24). Catalysed by phosphoribosylanthranilate isomerase: M9980_04665.
4) 1-(2-Carboxyphenylamino)-1-deoxy-D-ribulose 5-phosphate <=> Indoleglycerol phosphate. 1-(2-Carboxyphenylamino)-1-deoxy-D-ribulose 5-phosphate <=> Indoleglycerol phosphate + CO2 + H2O (R03508, EC 4.1.1.48). Catalysed by indole-3-glycerol phosphate synthase: trpC (M9980_03860).
5) Indoleglycerol phosphate <=> L-Tryptophan. L-Serine + Indoleglycerol phosphate <=> L-Tryptophan + D-Glyceraldehyde 3-phosphate + H2O (R02722, EC 4.2.1.20). Catalysed by tryptophan synthase alpha chain: trpA (M9980_04655); tryptophan synthase beta chain: trpB (M9980_04660).

## Glyoxylate cycle (module M00012, complete in this genome)
1) Acetyl-CoA + Oxaloacetate <=> Citrate. Reaction R00351 (M9980_03830), as in step 1 of module M00009.
2) Citrate <=> cis-Aconitate. Reaction R01325 (acnA), as in step 2 of module M00009.
3) cis-Aconitate <=> Isocitrate. Reaction R01900 (acnA), as in step 2 of module M00009.
4) Isocitrate <=> Glyoxylate. Isocitrate <=> Succinate + Glyoxylate (R00479, EC 4.1.3.1). Catalysed by isocitrate/methylisocitrate lyase: aceA (M9980_11235).
5) Acetyl-CoA + Glyoxylate <=> (S)-Malate. (S)-Malate + CoA <=> Acetyl-CoA + H2O + Glyoxylate (R00472, EC 2.3.3.9). Catalysed by malate synthase: M9980_05625.
6) (S)-Malate <=> Oxaloacetate. Reaction R00342 (mdh), as in step 10 of module M00009.

## Threonine biosynthesis, aspartate => homoserine => threonine (module M00018, complete in this genome)
1) L-Aspartate <=> 4-Phospho-L-aspartate. Reaction R00480 (M9980_12935), as in step 1 of module M00016.
2) 4-Phospho-L-aspartate <=> L-Aspartate 4-semialdehyde. Reaction R02291 (M9980_05810), as in step 2 of module M00016.
3) L-Aspartate 4-semialdehyde <=> L-Homoserine. L-Homoserine + NAD+ <=> L-Aspartate 4-semialdehyde + NADH + H+ (R01773, EC 1.1.1.3). Catalysed by homoserine dehydrogenase: M9980_12725. Alternatively: L-Homoserine + NADP+ <=> L-Aspartate 4-semialdehyde + NADPH + H+ (R01775, EC 1.1.1.3). Catalysed by homoserine dehydrogenase: M9980_12725.
4) L-Homoserine <=> O-Phospho-L-homoserine. ATP + L-Homoserine <=> ADP + O-Phospho-L-homoserine (R01771, EC 2.7.1.39). Catalysed by homoserine kinase type II: thrB (M9980_01805).
5) O-Phospho-L-homoserine <=> L-Threonine. O-Phospho-L-homoserine + H2O <=> L-Threonine + Orthophosphate (R01466, EC 4.2.3.1). Catalysed by threonine synthase: M9980_08150, thrC (M9980_10465).

## Lycopene biosynthesis, geranylgeranyl-PP => lycopene (module M00097, complete in this genome)
1) Geranylgeranyl diphosphate <=> Prephytoene diphosphate. 2 Geranylgeranyl diphosphate <=> Diphosphate + Prephytoene diphosphate (R02065, EC 2.5.1.32). Catalysed by 15-cis-phytoene synthase: M9980_12950.
2) Prephytoene diphosphate <=> 15-cis-Phytoene. Prephytoene diphosphate <=> Diphosphate + 15-cis-Phytoene (R04218, EC 2.5.1.32). Catalysed by 15-cis-phytoene synthase: M9980_12950.
3) 15-cis-Phytoene <=> 15,9'-dicis-Phytofluene. Reaction R09653. No gene is listed for this step.
4) 15,9'-dicis-Phytofluene <=> 9,15,9'-tricis-zeta-Carotene. Reaction R09654. No gene is listed for this step.
5) 9,15,9'-tricis-zeta-Carotene <=> 9,9'-dicis-zeta-Carotene. Reaction R09655. No gene is listed for this step.
6) 9,9'-dicis-zeta-Carotene <=> 7,9,9'-tricis-Neurosporene. Reaction R09656. No gene is listed for this step.
7) 7,9,9'-tricis-Neurosporene <=> 7,9,7',9'-tetracis-Lycopene. Reaction R09658. No gene is listed for this step.
8) 7,9,7',9'-tetracis-Lycopene <=> Lycopene. Reaction R07512. No gene is listed for this step.
9) From the product of step 2: 15-cis-Phytoene <=> all-trans-Phytofluene. 15-cis-Phytoene + Acceptor <=> all-trans-Phytofluene + Reduced acceptor (R09692, EC 1.3.99.28, 1.3.99.29, 1.3.99.31). Catalysed by phytoene desaturase: M9980_12960.
10) all-trans-Phytofluene <=> all-trans-zeta-Carotene. all-trans-Phytofluene + Acceptor <=> all-trans-zeta-Carotene + Reduced acceptor (R04787, EC 1.3.99.28, 1.3.99.29, 1.3.99.31). Catalysed by phytoene desaturase: M9980_12960.
11) all-trans-zeta-Carotene <=> all-trans-Neurosporene. all-trans-zeta-Carotene + Reduced acceptor + Oxygen <=> all-trans-Neurosporene + 2 H2O + Acceptor (R04798, EC 1.3.99.26, 1.3.99.28, 1.3.99.31). Catalysed by phytoene desaturase: M9980_12960.
12) all-trans-Neurosporene <=> Lycopene. all-trans-Neurosporene + Reduced acceptor + Oxygen <=> Lycopene + Acceptor + 2 H2O (R04800, EC 1.3.99.26, 1.3.99.31). Catalysed by phytoene desaturase: M9980_12960.

## Pyrimidine deoxyribonucleotide biosynthesis, UDP => dTTP (module M00938, complete in this genome)
1) UDP <=> dUDP. Reaction R02018 (M9980_13320, M9980_13295), as in step 7 of module M00053.
2) dUDP <=> dUTP. Reaction R02331 (ndk), as in step 8 of module M00053.
3) dUTP <=> dUMP. dUTP + H2O <=> dUMP + Diphosphate (R02100, EC 3.6.1.23). Catalysed by dUTP diphosphatase: dut (M9980_07485).
4) dUMP <=> dTMP. dUMP + 5,10-Methylenetetrahydrofolate <=> Dihydrofolate + dTMP (R02101, EC 2.1.1.45). Catalysed by thymidylate synthase: thyA (M9980_00665).
5) dTMP <=> dTDP. ATP + dTMP <=> ADP + dTDP (R02094, EC 2.7.4.9). Catalysed by dTMP kinase: tmk (M9980_05185).
6) dTDP <=> dTTP. ATP + dTDP <=> ADP + dTTP (R02093, EC 2.7.4.6). Catalysed by nucleoside-diphosphate kinase: ndk.

## Adenine ribonucleotide degradation, AMP => Urate (module M00958, complete in this genome)
1) AMP <=> IMP. Reaction R00181. No gene is listed for this step.
2) IMP <=> Inosine. IMP + H2O <=> Inosine + Orthophosphate (R01126, EC 3.1.3.5). Catalysed by 5'/3'-nucleotidase: surE (M9980_03935).
3) From the substrate of step 1: AMP <=> Adenosine. AMP + H2O <=> Adenosine + Orthophosphate (R00183, EC 3.1.3.5). Catalysed by 5'/3'-nucleotidase: surE.
4) Adenosine <=> Inosine. Adenosine + H2O <=> Inosine + Ammonia (R01560, EC 3.5.4.4). Catalysed by purine-nucleoside/S-methyl-5'-thioadenosine phosphorylase / adenosine deaminase: pgeF (M9980_12460).
5) Inosine <=> Hypoxanthine. Inosine + Orthophosphate <=> Hypoxanthine + alpha-D-Ribose 1-phosphate (R01863, EC 2.4.2.1). Catalysed by purine-nucleoside/S-methyl-5'-thioadenosine phosphorylase / adenosine deaminase: pgeF.
6) Hypoxanthine <=> Xanthine. Hypoxanthine + NAD+ + H2O <=> Xanthine + NADH + H+ (R01768, EC 1.17.1.4). Catalysed by xanthine dehydrogenase YagR molybdenum-binding subunit: M9980_00085; xanthine dehydrogenase YagS FAD-binding subunit: M9980_00090; xanthine dehydrogenase YagT iron-sulfur-binding subunit: M9980_00095.
7) Xanthine <=> Urate. Xanthine + NAD+ + H2O <=> Urate + NADH + H+ (R02103, EC 1.17.1.4). Catalysed by xanthine dehydrogenase YagR molybdenum-binding subunit: M9980_00085; xanthine dehydrogenase YagS FAD-binding subunit: M9980_00090; xanthine dehydrogenase YagT iron-sulfur-binding subunit: M9980_00095.

## Ornithine biosynthesis, glutamate => ornithine (module M00028, complete in this genome)
1) L-Glutamate <=> N-Acetyl-L-glutamate. Acetyl-CoA + L-Glutamate <=> CoA + N-Acetyl-L-glutamate (R00259, EC 2.3.1.1). Catalysed by glutamate N-acetyltransferase / amino-acid N-acetyltransferase: argJ (M9980_03560).
2) N-Acetyl-L-glutamate <=> N-Acetyl-L-glutamate 5-phosphate. ATP + N-Acetyl-L-glutamate <=> ADP + N-Acetyl-L-glutamate 5-phosphate (R02649, EC 2.7.2.8). Catalysed by acetylglutamate kinase: argB (M9980_10275).
3) N-Acetyl-L-glutamate 5-phosphate <=> N-Acetyl-L-glutamate 5-semialdehyde. N-Acetyl-L-glutamate 5-semialdehyde + Orthophosphate + NADP+ <=> N-Acetyl-L-glutamate 5-phosphate + NADPH + H+ (R03443, EC 1.2.1.38). Catalysed by N-acetyl-gamma-glutamyl-phosphate reductase: argC (M9980_04280).
4) N-Acetyl-L-glutamate 5-semialdehyde <=> N-Acetylornithine. N-Acetylornithine + 2-Oxoglutarate <=> N-Acetyl-L-glutamate 5-semialdehyde + L-Glutamate (R02283, EC 2.6.1.11). Catalysed by acetylornithine/N-succinyldiaminopimelate aminotransferase: M9980_08635.
5) N-Acetylornithine <=> L-Ornithine. N-Acetylornithine + L-Glutamate <=> L-Ornithine + N-Acetyl-L-glutamate (R02282, EC 2.3.1.35). Catalysed by glutamate N-acetyltransferase / amino-acid N-acetyltransferase: argJ.

## Guanine ribonucleotide biosynthesis, IMP => GDP,GTP (module M00050, complete in this genome)
1) IMP <=> Xanthosine 5'-phosphate. IMP + NAD+ + H2O <=> Xanthosine 5'-phosphate + NADH + H+ (R01130, EC 1.1.1.205). Catalysed by IMP dehydrogenase: guaB (M9980_04525).
2) Xanthosine 5'-phosphate <=> GMP. ATP + Xanthosine 5'-phosphate + Ammonia <=> AMP + Diphosphate + GMP (R01230, EC 6.3.5.2). Catalysed by GMP synthase (glutamine-hydrolysing): guaA (M9980_02690). Alternatively: ATP + Xanthosine 5'-phosphate + L-Glutamine + H2O <=> AMP + Diphosphate + GMP + L-Glutamate (R01231, EC 6.3.5.2). Catalysed by GMP synthase (glutamine-hydrolysing): guaA.
3) GMP <=> GDP. ATP + GMP <=> ADP + GDP (R00332, EC 2.7.4.8). Catalysed by guanylate kinase: gmk (M9980_09420).
4) GDP <=> GTP. ATP + GDP <=> ADP + GTP (R00330, EC 2.7.4.6). Catalysed by nucleoside-diphosphate kinase: ndk.

## Pyrimidine ribonucleotide biosynthesis, UMP => UDP/UTP,CDP/CTP (module M00052, complete in this genome)
1) UMP <=> UDP. ATP + UMP <=> ADP + UDP (R00158, EC 2.7.4.22). Catalysed by uridylate kinase: pyrH (M9980_05105).
2) UDP <=> UTP. ATP + UDP <=> ADP + UTP (R00156, EC 2.7.4.6). Catalysed by nucleoside-diphosphate kinase: ndk.
3) UTP <=> CTP. ATP + UTP + Ammonia <=> ADP + Orthophosphate + CTP (R00571, EC 6.3.4.2). Catalysed by CTP synthase: M9980_04300. Alternatively: ATP + UTP + L-Glutamine + H2O <=> ADP + Orthophosphate + CTP + L-Glutamate (R00573, EC 6.3.4.2). Catalysed by CTP synthase: M9980_04300.
4) CTP <=> CDP. ATP + CDP <=> ADP + CTP (R00570, EC 2.7.4.6). Catalysed by nucleoside-diphosphate kinase: ndk.

## Histidine degradation, histidine => N-formiminoglutamate => glutamate (module M00045, complete in this genome)
1) L-Histidine <=> Urocanate. L-Histidine <=> Urocanate + Ammonia (R01168, EC 4.3.1.3). Catalysed by histidine ammonia-lyase: hutH (M9980_12780).
2) Urocanate <=> 4-Imidazolone-5-propanoate. 4-Imidazolone-5-propanoate <=> Urocanate + H2O (R02914, EC 4.2.1.49). Catalysed by urocanate hydratase: M9980_12770.
3) 4-Imidazolone-5-propanoate <=> N-Formimino-L-glutamate. 4-Imidazolone-5-propanoate + H2O <=> N-Formimino-L-glutamate (R02288, EC 3.5.2.7). Catalysed by imidazolonepropionase: hutI (M9980_12785).
4) N-Formimino-L-glutamate <=> N-Formyl-L-glutamate. N-Formimino-L-glutamate + H2O <=> N-Formyl-L-glutamate + Ammonia (R02286, EC 3.5.3.13). Catalysed by formimidoylglutamate deiminase: M9980_12790.
5) N-Formyl-L-glutamate <=> L-Glutamate. N-Formyl-L-glutamate + H2O <=> Formate + L-Glutamate (R00525, EC 3.5.1.68). Catalysed by N-formylglutamate deformylase: hutG (M9980_12775).

## NAD biosynthesis, aspartate => quinolinate => NAD (module M00115, complete in this genome)
1) L-Aspartate <=> Iminoaspartate. L-Aspartate + Oxygen <=> Iminoaspartate + Hydrogen peroxide (R00481, EC 1.4.3.16). Catalysed by L-aspartate oxidase: nadB (M9980_00400).
2) Iminoaspartate <=> Quinolinate. Quinolinate + 2 H2O + Orthophosphate <=> Iminoaspartate + Glycerone phosphate (R04292, EC 2.5.1.72). Catalysed by quinolinate synthase: nadA (M9980_07270).
3) Quinolinate <=> Nicotinate D-ribonucleotide. Nicotinate D-ribonucleotide + Diphosphate + CO2 <=> Quinolinate + 5-Phospho-alpha-D-ribose 1-diphosphate (R03348, EC 2.4.2.19). Catalysed by nicotinate-nucleotide pyrophosphorylase (carboxylating): nadC (M9980_07235).
4) Nicotinate D-ribonucleotide <=> Deamino-NAD+. ATP + Nicotinate D-ribonucleotide <=> Diphosphate + Deamino-NAD+ (R03005, EC 2.7.7.18). Catalysed by nicotinate-nucleotide adenylyltransferase: M9980_11655.
5) Deamino-NAD+ <=> NAD+. ATP + Deamino-NAD+ + L-Glutamine + H2O <=> AMP + Diphosphate + NAD+ + L-Glutamate (R00257, EC 6.3.5.1). Catalysed by NAD+ synthase (glutamine-hydrolysing): M9980_03775.

## Pentose phosphate pathway, non-oxidative phase, fructose-6P => ribose-5P (module M00007, complete in this genome)
1) D-Fructose 6-phosphate + D-Glyceraldehyde 3-phosphate <=> D-Erythrose 4-phosphate + D-Xylulose 5-phosphate (R01067, EC 2.2.1.1). Catalysed by transketolase: tkt (M9980_04875).
2) D-Erythrose 4-phosphate + D-Fructose 6-phosphate <=> Sedoheptulose 7-phosphate + D-Glyceraldehyde 3-phosphate. Sedoheptulose 7-phosphate + D-Glyceraldehyde 3-phosphate <=> D-Erythrose 4-phosphate + D-Fructose 6-phosphate (R08575, EC 2.2.1.2). Catalysed by transaldolase: fsa (M9980_09230).
3) Sedoheptulose 7-phosphate + D-Glyceraldehyde 3-phosphate <=> D-Ribose 5-phosphate + D-Xylulose 5-phosphate (R01641, EC 2.2.1.1). Catalysed by transketolase: tkt.
4) D-Xylulose 5-phosphate <=> D-Ribulose 5-phosphate. D-Ribulose 5-phosphate <=> D-Xylulose 5-phosphate (R01529, EC 5.1.3.1). Catalysed by ribulose-phosphate 3-epimerase: rpe (M9980_00360).
5) D-Ribulose 5-phosphate <=> D-Ribose 5-phosphate. D-Ribose 5-phosphate <=> D-Ribulose 5-phosphate (R01056, EC 5.3.1.6). Catalysed by ribose 5-phosphate isomerase B: rpiB (M9980_09120).

## Coenzyme A biosynthesis, pantothenate => CoA (module M00120, complete in this genome)
1) Pantothenate <=> D-4'-Phosphopantothenate. ATP + Pantothenate <=> ADP + D-4'-Phosphopantothenate (R03018, EC 2.7.1.33). Catalysed by type III pantothenate kinase: M9980_05010.
2) D-4'-Phosphopantothenate <=> (R)-4'-Phosphopantothenoyl-L-cysteine. CTP + D-4'-Phosphopantothenate + L-Cysteine <=> CMP + Diphosphate + (R)-4'-Phosphopantothenoyl-L-cysteine (R04231, EC 6.3.2.5). Catalysed by phosphopantothenoylcysteine decarboxylase / phosphopantothenate---cysteine ligase: coaBC (M9980_07475).
3) (R)-4'-Phosphopantothenoyl-L-cysteine <=> Pantetheine 4'-phosphate. (R)-4'-Phosphopantothenoyl-L-cysteine <=> Pantetheine 4'-phosphate + CO2 (R03269, EC 4.1.1.36). Catalysed by phosphopantothenoylcysteine decarboxylase / phosphopantothenate---cysteine ligase: coaBC.
4) Pantetheine 4'-phosphate <=> Dephospho-CoA. ATP + Pantetheine 4'-phosphate <=> Diphosphate + Dephospho-CoA (R03035, EC 2.7.7.3). Catalysed by pantetheine-phosphate adenylyltransferase: coaD (M9980_02140).
5) Dephospho-CoA <=> CoA. ATP + Dephospho-CoA <=> ADP + CoA (R00130, EC 2.7.1.24). Catalysed by dephospho-CoA kinase: coaE (M9980_12080).

## Molybdenum cofactor biosynthesis, GTP => molybdenum cofactor (module M00880, complete in this genome)
1) GTP <=> (8S)-3',8-Cyclo-7,8-dihydroguanosine 5'-triphosphate. GTP + S-Adenosyl-L-methionine + Reduced acceptor <=> (8S)-3',8-Cyclo-7,8-dihydroguanosine 5'-triphosphate + 5'-Deoxyadenosine + L-Methionine + Acceptor (R09394, EC 4.1.99.22). Catalysed by GTP 3',8-cyclase: moaA (M9980_03605).
2) (8S)-3',8-Cyclo-7,8-dihydroguanosine 5'-triphosphate <=> Precursor Z. (8S)-3',8-Cyclo-7,8-dihydroguanosine 5'-triphosphate + H2O <=> Precursor Z + Diphosphate (R11372, EC 4.6.1.17). Catalysed by cyclic pyranopterin monophosphate synthase: moaC (M9980_03855).
3) Precursor Z <=> Molybdopterin. Precursor Z + 2 Thiocarboxy-[sulfur-carrier protein] <=> Molybdopterin + 2 Sulfur-carrier protein (R09395, EC 2.8.1.12). Catalysed by molybdopterin synthase catalytic subunit: M9980_07130.
4) Molybdopterin <=> Adenylated molybdopterin. ATP + Molybdopterin <=> Diphosphate + Adenylated molybdopterin (R09726, EC 2.7.7.75). Catalysed by molybdopterin adenylyltransferase: moaB (M9980_04375).
5) Adenylated molybdopterin <=> Molybdoenzyme molybdenum cofactor. Adenylated molybdopterin + Molybdate <=> Molybdoenzyme molybdenum cofactor + AMP + H2O (R09735, EC 2.10.1.1). Catalysed by molybdopterin molybdotransferase: M9980_03850.

## Adenine ribonucleotide biosynthesis, IMP => ADP,ATP (module M00049, complete in this genome)
1) IMP <=> N6-(1,2-Dicarboxyethyl)-AMP. GTP + IMP + L-Aspartate <=> GDP + Orthophosphate + N6-(1,2-Dicarboxyethyl)-AMP (R01135, EC 6.3.4.4). Catalysed by adenylosuccinate synthase: M9980_00865.
2) N6-(1,2-Dicarboxyethyl)-AMP <=> AMP. N6-(1,2-Dicarboxyethyl)-AMP <=> Fumarate + AMP (R01083, EC 4.3.2.2). Catalysed by adenylosuccinate lyase: purB.
3) AMP <=> ADP. ATP + AMP <=> 2 ADP (R00127, EC 2.7.4.3). Catalysed by adenylate kinase: M9980_02650.
4) ADP <=> ATP. ATP + NDP <=> ADP + Nucleoside triphosphate (R00331, EC 2.7.4.6). Catalysed by nucleoside-diphosphate kinase: ndk.

## Entner-Doudoroff pathway, glucose-6P => glyceraldehyde-3P + pyruvate (module M00008, complete in this genome)
1) beta-D-Glucose 6-phosphate <=> D-Glucono-1,5-lactone 6-phosphate. beta-D-Glucose 6-phosphate + NADP+ <=> D-Glucono-1,5-lactone 6-phosphate + NADPH + H+ (R02736, EC 1.1.1.363, 1.1.1.49). Catalysed by glucose-6-phosphate 1-dehydrogenase: zwf (M9980_04275).
2) D-Glucono-1,5-lactone 6-phosphate <=> 6-Phospho-D-gluconate. D-Glucono-1,5-lactone 6-phosphate + H2O <=> 6-Phospho-D-gluconate (R02035, EC 3.1.1.31). Catalysed by 6-phosphogluconolactonase: pgl (M9980_04270).
3) 6-Phospho-D-gluconate <=> 2-Dehydro-3-deoxy-6-phospho-D-gluconate. 6-Phospho-D-gluconate <=> 2-Dehydro-3-deoxy-6-phospho-D-gluconate + H2O (R02036, EC 4.2.1.12). Catalysed by phosphogluconate dehydratase: edd (M9980_04265).
4) 2-Dehydro-3-deoxy-6-phospho-D-gluconate <=> D-Glyceraldehyde 3-phosphate + Pyruvate (R05605, EC 4.1.2.14). Catalysed by 2-dehydro-3-deoxyphosphogluconate aldolase / (4S)-4-hydroxy-2-oxoglutarate aldolase: eda (M9980_04255).

## Glycine cleavage system (module M00621, complete in this genome)
1) Glycine + Lipoylprotein <=> [Protein]-S8-aminomethyldihydrolipoyllysine + CO2 (R03425, EC 1.4.4.2). Catalysed by glycine cleavage system P protein (glycine dehydrogenase) subunit 1: gcvPA (M9980_12265); glycine cleavage system P protein (glycine dehydrogenase) subunit 2: gcvPB (M9980_12260).
2) [Protein]-S8-aminomethyldihydrolipoyllysine + Tetrahydrofolate <=> Dihydrolipoylprotein + 5,10-Methylenetetrahydrofolate + Ammonia (R04125, EC 2.1.2.10). Catalysed by glycine cleavage system T protein (aminomethyltransferase): gcvT (M9980_12275).
3) Dihydrolipoylprotein <=> Lipoylprotein. Dihydrolipoylprotein + NAD+ <=> Lipoylprotein + NADH + H+ (R03815, EC 1.8.1.4). Catalysed by dihydrolipoyl dehydrogenase: lpdA.
4) From the substrate of step 2: Glycine + Tetrahydrofolate <=> Ammonia + 5,10-Methylenetetrahydrofolate. Glycine + Tetrahydrofolate + NAD+ <=> 5,10-Methylenetetrahydrofolate + Ammonia + CO2 + NADH + H+ (R01221, EC 1.4.1.27). Catalysed by glycine cleavage system P protein (glycine dehydrogenase) subunit 1: gcvPA; glycine cleavage system P protein (glycine dehydrogenase) subunit 2: gcvPB; dihydrolipoyl dehydrogenase: lpdA; glycine cleavage system T protein (aminomethyltransferase): gcvT; glycine cleavage system H protein: gcvH (M9980_12270).

## Leucine biosynthesis, 2-oxoisovalerate => 2-oxoisocaproate (module M00432, complete in this genome)
1) 3-Methyl-2-oxobutanoic acid + Acetyl-CoA <=> alpha-Isopropylmalate. alpha-Isopropylmalate + CoA <=> Acetyl-CoA + 3-Methyl-2-oxobutanoic acid + H2O (R01213, EC 2.3.3.13). Catalysed by 2-isopropylmalate synthase: leuA (M9980_03150).
2) alpha-Isopropylmalate => (2R,3S)-3-Isopropylmalate. alpha-Isopropylmalate <=> 2-Isopropylmaleate + H2O (R03968, EC 4.2.1.33). Catalysed by 3-isopropylmalate/(R)-2-methylmalate dehydratase large subunit: leuC (M9980_07330); 3-isopropylmalate/(R)-2-methylmalate dehydratase small subunit: leuD (M9980_07320). Then: (2R,3S)-3-Isopropylmalate <=> 2-Isopropylmaleate + H2O (R04001, EC 4.2.1.33). Catalysed by 3-isopropylmalate/(R)-2-methylmalate dehydratase large subunit: leuC; 3-isopropylmalate/(R)-2-methylmalate dehydratase small subunit: leuD.
3) (2R,3S)-3-Isopropylmalate <=> 4-Methyl-2-oxopentanoate. (2R,3S)-3-Isopropylmalate + NAD+ <=> (2S)-2-Isopropyl-3-oxosuccinate + NADH + H+ (R04426, EC 1.1.1.85). Catalysed by 3-isopropylmalate dehydrogenase: leuB (M9980_01920). Then: 4-Methyl-2-oxopentanoate + CO2 <=> (2S)-2-Isopropyl-3-oxosuccinate (R01652). Non-enzymatic.

## Fatty acid biosynthesis, initiation (module M00082, complete in this genome)
1) Acetyl-CoA <=> Malonyl-CoA. ATP + Acetyl-CoA + HCO3- <=> ADP + Orthophosphate + Malonyl-CoA (R00742, EC 6.4.1.2). Catalysed by acetyl-CoA carboxylase, biotin carboxylase subunit: accC (M9980_07390); acetyl-CoA carboxylase carboxyl transferase subunit alpha: M9980_03045; acetyl-CoA carboxylase carboxyl transferase subunit beta: accD (M9980_04650); acetyl-CoA carboxylase biotin carboxyl carrier protein: accB (M9980_07385).
2) Malonyl-CoA <=> Malonyl-[acyl-carrier protein]. Malonyl-CoA + Acyl-carrier protein <=> CoA + Malonyl-[acyl-carrier protein] (R01626, EC 2.3.1.39). Catalysed by [acyl-carrier-protein] S-malonyltransferase: fabD (M9980_04220).
3) From the substrate of step 1: Acetyl-CoA <=> Acetyl-[acyl-carrier protein]. Reaction R01624. No gene is listed for this step.
4) Acetyl-[acyl-carrier protein] + Malonyl-[acyl-carrier protein] <=> Acetoacetyl-[acp]. Reaction R04355 (fabF), as in step 1 of module M00083.
Alternative to steps 3-4: Acetyl-CoA + Malonyl-[acyl-carrier protein] <=> Acetoacetyl-[acp]. Acetyl-CoA + Malonyl-[acyl-carrier protein] <=> Acetoacetyl-[acp] + CoA + CO2 (R10707, EC 2.3.1.180). Catalysed by 3-oxoacyl-[acyl-carrier-protein] synthase III: M9980_11915.

## Lipoic acid biosynthesis, plants and bacteria, octanoyl-ACP => dihydrolipoyl-E2/H (module M00881, complete in this genome)
1) Octanoyl-[acp] <=> [Lipoyl-carrier protein E2]-N6-octanoyl-L-lysine. Octanoyl-[acp] + Lipoyl-carrier protein E2 <=> [Lipoyl-carrier protein E2]-N6-octanoyl-L-lysine + Acyl-carrier protein (R12427, EC 2.3.1.181). Catalysed by lipoyl(octanoyl) transferase: lipB (M9980_01625).
2) [Lipoyl-carrier protein E2]-N6-octanoyl-L-lysine <=> Enzyme N6-(dihydrolipoyl)lysine. [Lipoyl-carrier protein E2]-N6-octanoyl-L-lysine + [Fe-S] cluster scaffold protein carrying a [4Fe-4S]2+ cluster + 2 S-Adenosyl-L-methionine + 2 Reduced [2Fe-2S] ferredoxin + 8 H+ <=> Enzyme N6-(dihydrolipoyl)lysine + [Fe-S] cluster scaffold protein + 2 Hydrogen sulfide + 4 Fe2+ + 2 L-Methionine + 2 5'-Deoxyadenosine + 2 Oxidized [2Fe-2S] ferredoxin (R12423, EC 2.8.1.8). Catalysed by lipoyl synthase: lipA (M9980_05275).
3) From the substrate of step 1: Octanoyl-[acp] <=> [Glycine cleavage system H]-N6-octanoyl-L-lysine. Octanoyl-[acp] + Glycine cleavage system H <=> [Glycine cleavage system H]-N6-octanoyl-L-lysine + Acyl-carrier protein (R12428, EC 2.3.1.181). Catalysed by lipoyl(octanoyl) transferase: lipB.
4) [Glycine cleavage system H]-N6-octanoyl-L-lysine <=> Dihydrolipoylprotein. [Glycine cleavage system H]-N6-octanoyl-L-lysine + [Fe-S] cluster scaffold protein carrying a [4Fe-4S]2+ cluster + 2 S-Adenosyl-L-methionine + 2 Reduced [2Fe-2S] ferredoxin + 8 H+ <=> Dihydrolipoylprotein + [Fe-S] cluster scaffold protein + 2 Hydrogen sulfide + 4 Fe2+ + 2 L-Methionine + 2 5'-Deoxyadenosine + 2 Oxidized [2Fe-2S] ferredoxin (R12424, EC 2.8.1.8). Catalysed by lipoyl synthase: lipA.

## Guanine ribonucleotide degradation, GMP => Urate (module M00959, complete in this genome)
1) GMP <=> Guanosine. GMP + H2O <=> Guanosine + Orthophosphate (R01227, EC 3.1.3.5). Catalysed by 5'/3'-nucleotidase: surE.
2) Guanosine <=> Guanine. Guanosine + Orthophosphate <=> Guanine + alpha-D-Ribose 1-phosphate (R02147, EC 2.4.2.1). Catalysed by purine-nucleoside/S-methyl-5'-thioadenosine phosphorylase / adenosine deaminase: pgeF.
3) Guanine <=> Xanthine. Guanine + H2O <=> Xanthine + Ammonia (R01676, EC 3.5.4.3). Catalysed by guanine deaminase: guaD (M9980_02000).
4) Xanthine <=> Urate. Reaction R02103 (M9980_00085, M9980_00090, M9980_00095), as in step 7 of module M00958.

## Zeaxanthin biosynthesis, lycopene => beta-carotene => zeaxanthin (module M01045, complete in this genome)
1) Lycopene <=> gamma-Carotene (R05341, EC 5.5.1.19). Catalysed by lycopene beta-cyclase: crtY (M9980_12965).
2) gamma-Carotene <=> beta-Carotene (R03824, EC 5.5.1.19). Catalysed by lycopene beta-cyclase: crtY.
3) beta-Carotene => beta-Cryptoxanthin. beta-Carotene + 2 Reduced ferredoxin + H+ + Oxygen <=> beta-Cryptoxanthin + 2 Oxidized ferredoxin + H2O (R07558, EC 1.14.15.24). Catalysed by beta-carotene 3-hydroxylase: M9980_11840.
4) beta-Cryptoxanthin => Zeaxanthin. beta-Cryptoxanthin + 2 Reduced ferredoxin + H+ + Oxygen <=> Zeaxanthin + 2 Oxidized ferredoxin + H2O (R07559, EC 1.14.15.24). Catalysed by beta-carotene 3-hydroxylase: M9980_11840.

## Serine biosynthesis, glycerate-3P => serine (module M00020, complete in this genome)
1) 3-Phospho-D-glycerate <=> 3-Phosphonooxypyruvate. 3-Phospho-D-glycerate + NAD+ <=> 3-Phosphonooxypyruvate + NADH + H+ (R01513, EC 1.1.1.95). Catalysed by D-3-phosphoglycerate dehydrogenase / 2-oxoglutarate reductase: serA (M9980_10530).
2) 3-Phosphonooxypyruvate <=> O-Phospho-L-serine. O-Phospho-L-serine + 2-Oxoglutarate <=> 3-Phosphonooxypyruvate + L-Glutamate (R04173, EC 2.6.1.52). Catalysed by phosphoserine aminotransferase: M9980_10535.
3) O-Phospho-L-serine <=> L-Serine. O-Phospho-L-serine + H2O <=> L-Serine + Orthophosphate (R00582, EC 3.1.3.3). Catalysed by phosphoserine phosphatase: serB (M9980_03190).

## Proline biosynthesis, glutamate => proline (module M00015, complete in this genome)
1) L-Glutamate <=> L-Glutamyl 5-phosphate. ATP + L-Glutamate <=> ADP + L-Glutamyl 5-phosphate (R00239, EC 2.7.2.11). Catalysed by glutamate 5-kinase: proB (M9980_06710).
2) L-Glutamyl 5-phosphate <=> L-Glutamate 5-semialdehyde. L-Glutamate 5-semialdehyde + Orthophosphate + NADP+ <=> L-Glutamyl 5-phosphate + NADPH + H+ (R03313, EC 1.2.1.41). Catalysed by glutamate-5-semialdehyde dehydrogenase: M9980_11670.
3) L-Glutamate 5-semialdehyde <=> (S)-1-Pyrroline-5-carboxylate. L-Glutamate 5-semialdehyde <=> (S)-1-Pyrroline-5-carboxylate + H2O (R03314). Non-enzymatic.
4) (S)-1-Pyrroline-5-carboxylate <=> L-Proline. L-Proline + NADP+ <=> (S)-1-Pyrroline-5-carboxylate + NADPH + H+ (R01251, EC 1.5.1.2). Catalysed by pyrroline-5-carboxylate reductase: M9980_09335.

## Propanoyl-CoA metabolism, propanoyl-CoA => succinyl-CoA (module M00741, complete in this genome)
1) Propanoyl-CoA <=> (S)-Methylmalonyl-CoA. ATP + Propanoyl-CoA + HCO3- <=> ADP + Orthophosphate + (S)-Methylmalonyl-CoA (R01859, EC 6.4.1.3). Catalysed by propionyl-CoA carboxylase alpha subunit: M9980_02325; propionyl-CoA carboxylase beta subunit: M9980_02300.
2) (S)-Methylmalonyl-CoA <=> (R)-Methylmalonyl-CoA. (R)-Methylmalonyl-CoA <=> (S)-Methylmalonyl-CoA (R02765, EC 5.1.99.1). Catalysed by methylmalonyl-CoA/ethylmalonyl-CoA epimerase: mce (M9980_02305).
3) (R)-Methylmalonyl-CoA <=> Succinyl-CoA (R00833, EC 5.4.99.2). Catalysed by methylmalonyl-CoA mutase: scpA (M9980_02310).

## Pyruvate oxidation, pyruvate => acetyl-CoA (module M00307, complete in this genome)
1) Pyruvate + Thiamin diphosphate => 2-(alpha-Hydroxyethyl)thiamine diphosphate. Pyruvate + Thiamin diphosphate <=> 2-(alpha-Hydroxyethyl)thiamine diphosphate + CO2 (R00014, EC 1.2.4.1, 2.2.1.6). Catalysed by pyruvate dehydrogenase E1 component subunit alpha: pdhA (M9980_06380); pyruvate dehydrogenase E1 component subunit beta: M9980_06375; acetolactate synthase I/II/III large subunit: M9980_03180; acetolactate synthase I/III small subunit: ilvN.
2) 2-(alpha-Hydroxyethyl)thiamine diphosphate + Enzyme N6-(lipoyl)lysine <=> [Dihydrolipoyllysine-residue acetyltransferase] S-acetyldihydrolipoyllysine + Thiamin diphosphate (R03270, EC 1.2.4.1). Catalysed by pyruvate dehydrogenase E1 component subunit alpha: pdhA; pyruvate dehydrogenase E1 component subunit beta: M9980_06375.
3) [Dihydrolipoyllysine-residue acetyltransferase] S-acetyldihydrolipoyllysine => Acetyl-CoA + Enzyme N6-(dihydrolipoyl)lysine. Acetyl-CoA + Enzyme N6-(dihydrolipoyl)lysine <=> CoA + [Dihydrolipoyllysine-residue acetyltransferase] S-acetyldihydrolipoyllysine (R02569, EC 2.3.1.12). Catalysed by pyruvate dehydrogenase E2 component (dihydrolipoyllysine-residue acetyltransferase): M9980_02490.
